Valine, leucine and isoleucine biosynthesis in an organism or community that the file does not name
Subsystem of Model Exported from COBRA Toolbox (emilpaulitz/PCM), a genome-scale metabolic model of an organism or community that the file does not name. It holds 22 reactions and 19 genes.

1. L-threonine ammonia-lyase (2-oxobutanoate-forming) (R00996), EC 4.3.1.19
   L-Threonine -> Ammonia + 2-Oxobutanoate  (chloroplast)
   Genes: LOC11433265

2. pyruvate:2-oxobutanoate acetaldehydetransferase (decarboxylating) (R08648), EC 2.2.1.6
   Pyruvate + 2 H+, proton + 2-Oxobutanoate -> CO2, carbon dioxide + (S)-2-Aceto-2-hydroxybutanoate  (chloroplast)
   Genes: LOC11421182 or LOC11425585 or lcl_NC_053044.1_prot_XP_003602806.1_4703

3. (S)-2-Aceto-2-hydroxybutanoate:NADP+ oxidoreductase (isomerizing) (R05069), EC 1.1.1.86
   (S)-2-Aceto-2-hydroxybutanoate <-> (R)-3-Hydroxy-3-methyl-2-oxopentanoate  (chloroplast)
   Genes: LOC11418347 or lcl_NC_053045.1_prot_XP_003607572.1_3364

4. (R)-2,3-Dihydroxy-3-methylpentanoate:NADP+ oxidoreductase (isomerizing) (R05068), EC 1.1.1.86
   NADP+ + (R)-2,3-Dihydroxy-3-methylpentanoate <-> NADPH + H+, proton + (R)-3-Hydroxy-3-methyl-2-oxopentanoate  (chloroplast)
   Genes: LOC11418347 or lcl_NC_053045.1_prot_XP_003607572.1_3364

5. pyruvate:pyruvate acetaldehydetransferase (decarboxylating); (R00226), EC 2.2.1.6
   2 Pyruvate + H+, proton -> CO2, carbon dioxide + 2-Acetolactate  (chloroplast)
   Genes: LOC11421182 or LOC11425585 or lcl_NC_053044.1_prot_XP_003602806.1_4703

6. (S)-2-Acetolactate pyruvate-lyase (carboxylating) (R04672), EC 2.2.1.6
   ThPP, Thiamine pyrophosphate + 2-Acetolactate <-> Pyruvate + 2-(alpha-Hydroxyethyl)thiamine diphosphate  (chloroplast)
   Genes: LOC11421182 or LOC11425585 or lcl_NC_053044.1_prot_XP_003602806.1_4703

7. AL synthase (ALS1_h), EC 2.2.1.6, 1.2.4.1
   Pyruvate + ThPP, Thiamine pyrophosphate + H+, proton -> CO2, carbon dioxide + 2-(alpha-Hydroxyethyl)thiamine diphosphate  (chloroplast)
   Genes: LOC11411402 or LOC11414398 or LOC11421182 or LOC11425585 or LOC120577439 or LOC25500614 or lcl_NC_053044.1_prot_XP_003602806.1_4703
   KEGG R00014

8. (2R,3S)-3-methylmalate:NAD+ oxidoreductase (R00994), EC 1.1.1.85
   NADH + CO2, carbon dioxide + 2 H+, proton + 2-Oxobutanoate <-> NAD+ + D-erythro-3-Methylmalate  (chloroplast)
   Genes: LOC11433087

9. rxn05109 (R07399), EC 2.3.3.21
   H2O, water + Pyruvate + [FA0705] CoA 2:0 [Acetyl coenzyme A] + H+, proton -> CoA + (R)-2-Methylmalate  (chloroplast)
   Genes: unknown gene
   Note: Evidence and GPR from Uniprot or BRENDA

10. (R)-2-methylmalate hydro-lyase (2-methylmaleate-forming) (R03896), EC 4.2.1.35
   (R)-2-Methylmalate -> H2O, water + 2-Methylmaleate  (chloroplast)
   Genes: lcl_NC_053042.1_prot_XP_003590190.1_1957
   Note: Evidence and GPR from Uniprot or BRENDA

11. acetyl-CoA:3-methyl-2-oxobutanoate C-acetyltransferase (thioester-hydrolysing, carboxymethyl-forming); (R01213), EC 2.3.3.13
   H2O, water + [FA0705] CoA 2:0 [Acetyl coenzyme A] + 3-Methyl-2-oxobutanoate -> CoA + H+, proton + alpha-Isopropylmalate  (chloroplast)
   Genes: LOC11445801 or lcl_NC_053042.1_prot_XP_003592827.1_6121

12. L-Isoleucine:2-oxoglutarate aminotransferase (R02199), EC 2.6.1.42
   alpha-Ketoglutarate, 2-Oxoglutarate + H+, proton + L-Isoleucine <-> Glutamate + (S)-3-Methyl-2-oxopentanoic acid  (chloroplast)
   Genes: LOC11434910

13. L-Leucine:2-oxoglutarate aminotransferase (R01090), EC 2.6.1.42
   alpha-Ketoglutarate, 2-Oxoglutarate + L-Leucine <-> Glutamate + 4-Methyl-2-oxopentanoate  (chloroplast)
   Genes: LOC11434910

14. L-Valine:2-oxoglutarate aminotransferase (R01214), EC 2.6.1.42
   alpha-Ketoglutarate, 2-Oxoglutarate + L-Valine <-> Glutamate + 3-Methyl-2-oxobutanoate  (chloroplast)
   Genes: LOC11434910

15. (R)-2,3-Dihydroxy-3-methylbutanoate hydro-lyase (R04441), EC 4.2.1.9
   (R)-2,3-dihydroxy-3-methylbutanoate <-> H2O, water + 3-Methyl-2-oxobutanoate  (chloroplast)
   Genes: LOC11422645 or lcl_NC_053043.1_prot_XP_003597071.1_3853

16. 2-Isopropylmalate hydro-lyase (R03968), EC 4.2.1.33
   2 H+, proton + alpha-Isopropylmalate <-> H2O, water + 2-Isopropylmaleate  (chloroplast)
   Genes: (lcl_NC_053045.1_prot_XP_013454677.1_322 or lcl_NC_053045.1_prot_XP_024637877.1_321) and lcl_NC_053042.1_prot_XP_003590190.1_1957

17. 3-Isopropylmalate hydro-lyase (R04001), EC 4.2.1.33
   2 H+, proton + (2R,3S)-3-Isopropylmalate <-> H2O, water + 2-Isopropylmaleate  (chloroplast)
   Genes: (lcl_NC_053045.1_prot_XP_013454677.1_322 or lcl_NC_053045.1_prot_XP_024637877.1_321) and lcl_NC_053042.1_prot_XP_003590190.1_1957

18. 2-methylmaleate hydratase; (R03898), EC 4.2.1.35
   H2O, water + 2-Methylmaleate -> D-erythro-3-Methylmalate  (chloroplast)
   Genes: lcl_NC_053042.1_prot_XP_003590190.1_1957
   Note: Evidence and GPR from Uniprot or BRENDA

19. (2R,3S)-3-isopropylmalate:NAD+ oxidoreductase (R04426), EC 1.1.1.85
   NAD+ + H+, proton + (2R,3S)-3-Isopropylmalate -> NADH + (2S)-2-Isopropyl-3-oxosuccinate  (chloroplast)
   Genes: LOC11433087

20. 2-Oxo-4-methyl-3-carboxypentanoate decarboxylation (R01652), EC 1.1.1.85
   (2S)-2-Isopropyl-3-oxosuccinate -> CO2, carbon dioxide + H+, proton + 4-Methyl-2-oxopentanoate  (chloroplast)
   Genes: LOC11433087

21. (R)-2,3-Dihydroxy-3-methylbutanoate:NADP+ oxidoreductase (isomerizing) (R04440), EC 1.1.1.86
   NADP+ + (R)-2,3-dihydroxy-3-methylbutanoate <-> NADPH + H+, proton + 3-Hydroxy-3-methyl-2-oxobutanoic acid  (chloroplast)
   Genes: LOC11418347 or lcl_NC_053045.1_prot_XP_003607572.1_3364

22. (R)-2,3-Dihydroxy-3-methylpentanoate hydro-lyase (R05070), EC 4.2.1.9
   (R)-2,3-Dihydroxy-3-methylpentanoate -> H2O, water + (S)-3-Methyl-2-oxopentanoic acid  (chloroplast)
   Genes: LOC11422645 or lcl_NC_053043.1_prot_XP_003597071.1_3853